328814.0 (lanl/friendlyNets), a genome-scale metabolic model of Alistipes shahii: subsystems with one or two reactions
The model file names no subsystems; reactions are grouped by the subsystem or pathway that their identifiers have in BiGG, VMH, KEGG or MetaCyc, so a group may be only a fragment of its pathway.

superpathway of (Kdo)2-lipid A biosynthesis
- D-Arabinose5-phosphate ⇌ D-Ribulose5-phosphate in the cytosol. D-arabinose-5-phosphate aldose-ketose-isomerase (EC 5.3.1.13), encoded by WP_015547878.1.

Taurine and hypotaurine metabolism
- ATP + Acetate ⇌ Acetylphosphate + ADP in the cytosol. ATP:acetate phosphotransferase (EC 2.7.2.1, 2.7.2.15), encoded by WP_015546757.1.
- CoA + Acetylphosphate → Phosphate + Acetyl-CoA in the cytosol. acetyl-CoA:phosphate acetyltransferase (EC 2.3.1.8), no gene assigned.

2-deoxy-D-glucose 6-phosphate degradation
- 2-Deoxy-D-gluconate + NAD ⇌ 3-Dehydro-2-deoxy-D-gluconate + NADH + H+ in the cytosol. 2-deoxy-D-gluconate 3-dehydrogenase (EC 1.1.1.125), encoded by WP_015545770.1.

Inositol phosphate metabolism
- Inositol 1-phosphate + H2O → L-Inositol + Phosphate in the cytosol. 1D-myo-Inositol 1-phosphate phosphohydrolase (EC 3.1.3.25), encoded by WP_147620067.1.
- Inositol 4-phosphate + H2O → Phosphate + L-Inositol in the cytosol. 1D-myo-Inositol 4-phosphate phosphohydrolase (EC 3.1.3.25), encoded by WP_147620067.1.

L-lysine biosynthesis I
- L-Aspartate4-semialdehyde + Pyruvate → Dihydrodipicolinate + 2 H2O + H+ in the cytosol. L-Aspartate-4-semialdehyde hydro-lyase (adding pyruvate and cyclizing) (EC 4.2.1.52), encoded by WP_149887762.1.

glycerol degradation I
- Glycerol [cytosol] ⇌ Glycerol [extracellular space]. glycerol transport in/out via diffusion reversible, encoded by WP_022061515.1.

Carbon fixation in photosynthetic organisms
- Sedoheptulose 1,7-bisphosphate ⇌ D-Erythrose4-phosphate + Glycerone-phosphate in the cytosol. Sedoheptulose 1,7-bisphosphate D-glyceraldehyde-3-phosphate-lyase (EC 4.1.2.-, 4.1.2.13), encoded by WP_015546201.1 or WP_149886994.1.
- D-fructose-6-phosphate + Glyceraldehyde3-phosphate ⇌ D-Xylulose5-phosphate + D-Erythrose4-phosphate in the cytosol. D-Fructose 6-phosphate:D-glyceraldehyde-3-phosphate glycolaldehyde transferase (EC 2.2.1.1), encoded by WP_149887578.1.

superoxide radicals degradation
- O2 + H2O2 → 2 O2- + 2 H+ in the cytosol. Superoxide:superoxide oxidoreductase (EC 1.15.1.1), encoded by WP_231839952.1 or WP_149887202.1.

Lysine degradation
- L-Lysine ⇌ L-beta-Lysine in the cytosol. L-Lysine 2,3-aminomutase (EC 5.4.3.2), encoded by WP_149887183.1.
- 2-Oxo-6-aminocaproate → delta1-Piperideine-2-carboxylate + H2O + H+ in the cytosol. 6-Amino-2-oxohexanoate cyclation, no gene assigned.

rubber biosynthesis
- Isopentenyldiphosphate + Farnesyldiphosphate → trans,trans,cis-Geranylgeranyl diphosphate + PPi + H+ in the cytosol. Farnesyl diphosphate:Isopentenyl diphosphate farnesyl cistransferase (EC 2.5.1.-), encoded by WP_015547294.1.

Tryptophan metabolism
- L-Tryptophan + H2O → indol + NH3 + Pyruvate in the cytosol. L-tryptophan indole-lyase (deaminating; pyruvate-forming) (EC 4.1.99.1), encoded by WP_149887226.1.
- 2-Amino-3-carboxymuconate semialdehyde → H2O + Quinolinate in the cytosol. rxn02989, no gene assigned.

Butanoate metabolism
- Butanal + NADH + H+ ⇌ n-Butanol + NAD in the cytosol. rxn02527 (EC 1.1.1.-), encoded by WP_149887078.1.
- ATP + CoA + Acetoacetate → Acetoacetyl-CoA + PPi + AMP + H+ in the cytosol. Acetoacetate:CoA ligase (AMP-forming) (EC 6.2.1.16), encoded by WP_149887380.1 or WP_015546129.1 or WP_015546627.1.

Tyrosine metabolism
- Acetoacetate + H+ + Fumarate ⇌ Fumarylacetoacetate + H2O in the cytosol. 4-fumarylacetoacetate fumarylhydrolase (EC 3.7.1.2), encoded by WP_015546974.1.
- Pyruvate + L-Tyrosine → L-Alanine + p-hydroxyphenylpyruvate in the cytosol. L-tyrosine:pyruvate aminotransferase (EC 2.6.1.58), no gene assigned.

D-Alanine metabolism
- L-Alanine ⇌ D-Alanine in the cytosol. alanine racemase (EC 5.1.1.1), encoded by WP_149887675.1.
- ATP + 2 D-Alanine → ADP + Phosphate + H+ + Ala-Ala in the cytosol. D-AlanineD-Alanine ligase (ADP-forming) (EC 6.3.2.4), encoded by WP_149887698.1.

Nitrogen metabolism
- 6 Cytochrome c3+ + 2 H2O + NH3 ⇌ Nitrite + 6 Cytochrome c2+ + 8 H+ in the cytosol. ammonia:ferricytochrome-c oxidoreductase (EC 1.7.2.2), encoded by WP_149887986.1.
- Carbamate + 2 H+ → CO2 + NH3 in the cytosol. carbamate hydro-lyase (EC 3.5.1.110, 4.2.1.104), no gene assigned.

superpathway of methylglyoxal degradation
- D-Lactate + Ubiquinone-8 → Pyruvate + Ubiquinol-8 in the cytosol. D-lactate dehydrogenase (EC 1.1.-.-, 1.1.2.4, 1.1.5.-), encoded by WP_015546200.1.

aerobic respiration I (cytochrome c)
- NADH + H+ + Ubiquinone-8 → NAD + Ubiquinol-8 in the cytosol. dihydronicotinamide adenine dinucleotide-coenzyme Q reductase (EC 1.6.5.2, 1.6.5.3, 1.6.5.9), encoded by WP_149887942.1.
- Succinate + Ubiquinone-8 ⇌ Fumarate + Ubiquinol-8 in the cytosol. fumarate reductase complex (i.e. FRD, involved in anaerobic respiration, repressed in aerobic respiration) (EC 1.3.5.1, 1.3.99.1), encoded by WP_149885809.1 or WP_015548041.1 or WP_015548040.1.

Sulfur metabolism
- 3-phosphoadenylylsulfate + trdrd → Adenosine 3-5-bisphosphate + H+ + Sulfite + trdox in the cytosol. adenosine 3',5'-bisphosphate,sulfite:oxidized-thioredoxin oxidoreductase (3'-phosphoadenosine-5'-phosphosulfate -forming) (EC 1.8.4.8), encoded by WP_149887592.1 or WP_022061499.1 or WP_015545893.1.
- 5 H2O + 8 Cytochrome c3+ + H2S2O3 → 2 Sulfate + 11 H+ + 8 Cytochrome c2+ in the cytosol. rxn40040_c0, no gene assigned.

enterobacterial common antigen biosynthesis
- UDP-N-acetylglucosamine + Undecaprenylphosphate ⇌ UMP + Undecaprenyl diphospho N-acetyl-glucosamine in the cytosol. UDP-N-acetyl-D-glucosamine:undecaprenyl-phosphate N-acetyl-D-glucosamine phosphotransferase (EC 2.7.8.33), encoded by WP_022062269.1 or WP_149886802.1 or WP_004293533.1.

Glycerolipid metabolism
- ATP + Glycerol → ADP + H+ + Glycerol-3-phosphate in the cytosol. ATP:glycerol 3-phosphotransferase (EC 2.7.1.30), encoded by WP_149887251.1.
- H2O + NAD + D-Glyceraldehyde → NADH + 2 H+ + Glycerate in the cytosol. D-Glyceraldehyde:NAD+ oxidoreductase (EC 1.2.1.3), encoded by WP_149886840.1.

Benzoate degradation
- 4-Carboxymuconolactone + H+ → 3-oxoadipate-enol-lactone + CO2 in the cytosol. 4-Carboxymuconolactone carboxy-lyase (EC 4.1.1.44), encoded by WP_149887690.1.

Thiamine metabolism
- Pyruvate + H+ + Glyceraldehyde3-phosphate → CO2 + 1-deoxy-D-xylulose5-phosphate in the cytosol. 1-Deoxy-D-xylulose-5-phosphate pyruvate-lyase (carboxylating) (EC 2.2.1.7), encoded by WP_149886894.1.
- Thiamine phosphate + ATP + H+ → ADP + TPP in the cytosol. ATP:thiamin-phosphate phosphotransferase (EC 2.7.4.16), encoded by WP_149887023.1 or WP_138266339.1.

long-chain fatty acid activation
- ocdca + ATP + CoA → PPi + AMP + H+ + strcoa in the cytosol. acyl-coenzyme A ligase (EC 6.2.1.3), encoded by WP_149887380.1 or WP_015546129.1 or WP_015546627.1.
- Myristic acid + ATP + CoA → PPi + AMP + H+ + Myristoyl-CoA in the cytosol. acyl-coenzyme A ligase (EC 6.2.1.3), encoded by WP_149887380.1 or WP_015546129.1 or WP_015546627.1.

superpathway of histidine, purine, and pyrimidine biosynthesis
- S-Dihydroorotate + Ubiquinone-8 → Orotate + Ubiquinol-8 in the cytosol. (S)-dihydroorotate:quinone oxidoreductase (EC 1.3.3.1, 1.3.5.2), encoded by WP_149887613.1.

9-decynoate biosynthesis
- ATP + Decanoate + ACP → PPi + AMP + H+ + Decanoyl-ACP in the cytosol. acyl-[acyl-carrier-protein] synthetase  (n-C10:0) (EC 6.2.1.20), encoded by WP_015546678.1.

sedoheptulose bisphosphate bypass
- ATP + Sedoheptulose7-phosphate → ADP + H+ + Sedoheptulose 1,7-bisphosphate in the cytosol. ATP:Sedoheptulose 7-phosphate 1-phosphotransferase (EC 2.7.1.11), encoded by WP_015548047.1.

Phenylalanine metabolism
- 2-Oxoglutarate + L-Phenylalanine ⇌ L-Glutamate + Phenylpyruvate in the cytosol. L-Phenylalanine:2-oxoglutarate aminotransferase (EC 2.6.1.1, 2.6.1.5, 2.6.1.57), encoded by WP_149887287.1 or WP_149887594.1 or WP_015547664.1 or WP_149887287.1 or WP_149887857.1.

pyruvate fermentation to acetate and lactate I
- NAD + CoA + Pyruvate → NADH + CO2 + Acetyl-CoA in the cytosol. pyruvate:NAD+ 2-oxidoreductase (CoA-acetylating) (EC 1.2.1.-, 1.2.1.M10, 1.2.4.1), encoded by WP_138266376.1.

S-methyl-5'-thioadenosine degradation III
- 5-Methylthioadenosine + H2O + H+ → 5'-Deoxy-5'-methylthioinosine + NH3 in the cytosol. S-methyl-5'-thioadenosine amidohydrolase (EC 3.5.4.31), encoded by WP_149887882.1 or WP_149887882.1.

methylerythritol phosphate pathway I
- Oxidized-flavodoxins + H2O + 1-Hydroxy-2-methyl-2-butenyl 4-diphosphate ⇌ Reduced-flavodoxins + 2 H+ + 2-C-methyl-D-erythritol2-4-cyclodiphosphate in the cytosol. rxn43581_c0 (EC 1.17.7.3), encoded by WP_149886906.1.

UDP-N-acetyl-beta-L-fucosamine biosynthesis
- UDP-2-acetamido-2,6-dideoxy-beta-L-talose ⇌ UDP-2-acetamido-2,6-dideoxy-L-galactose(2-) in the cytosol. UDP-2-acetamido-2,6-dideoxy-beta-L-talose 2-epimerase (EC 5.1.3.28), encoded by WP_118406202.1 or WP_022332793.1.

lipoate biosynthesis and incorporation III (Bacillus)
- Gcv-H + Octanoyl-ACP ⇌ N(6)-octanoyl-L-lysine residue + H+ + ACP in the cytosol. octanoyl:GcvH transferase (EC 2.3.1.181), encoded by WP_138265749.1.

glycogen degradation I
- Phosphate + Maltotetraose → Glucose-1-phosphate + Amylotriose in the cytosol. maltodextrin phosphorylase (EC 2.4.1.1), encoded by WP_149886897.1.

L-lysine degradation VII
- H2O2 + 2-Oxo-6-aminocaproate → 5-Aminopentanoate + H2O + CO2 in the cytosol. RXN-8243, no gene assigned.

Lipid A-core biosynthesis (E. coli K-12)
- kdo2-lipid a + ADP-L-glycero-D-manno-heptose + 3 H+ → heptosyl-kdo2-lipidA + ADP in the cytosol. heptosyltransferase I (LPS core synthesis) (EC 2.4.-.-), no gene assigned.
- ADP-L-glycero-D-manno-heptose + heptosyl-kdo2-lipidA → ADP + heptosyl-heptosyl-kdo2-lipidA in the cytosol. heptosyltransferase II (LPS core synthesis) (EC 2.-.-.-), no gene assigned.

trehalose biosynthesis I
- UDP + Trehalose 6-phosphate → UDP-glucose + D-glucose-6-phosphate in the cytosol. UDPglucose:D-glucose-6-phosphate 1-alpha-D-glucosyltransferase (EC 2.4.1.15), no gene assigned.

pyridoxal 5'-phosphate biosynthesis II
- L-Glutamine + ribose-5-phosphate + Glyceraldehyde3-phosphate → 3 H2O + Phosphate + Pyridoxal phosphate + L-Glutamate + H+ in the cytosol. pyridoxal 5'-phosphate synthase (glutamine hydrolyzing) (EC 4.3.3.6), no gene assigned.

L-histidine degradation II
- H2O + N-Formimino-L-glutamate → N-formyl-L-glutamate + NH3 in the cytosol. N-formimidoyl-L-glutamate iminohydrolase (EC 3.5.3.13), no gene assigned.
- H2O + N-formyl-L-glutamate → L-Glutamate + Formate in the cytosol. beta-citryl-L-glutamate hydrolase (EC 3.5.1.68), no gene assigned.

mixed acid fermentation
- Phosphate + Oxaloacetate → Phosphoenolpyruvate + H2CO3 in the cytosol. phosphate:oxaloacetate carboxy-lyase (phosphorylating) (EC 4.1.1.31), no gene assigned.

L-cysteine degradation II
- L-Cysteine → H+ + H2S + Dehydroalanine in the cytosol. rxn47875_c0, no gene assigned.

ATP biosynthesis
- ADP [cytosol] + Phosphate [cytosol] + 4 H+ [extracellular space] → H2O [cytosol] + ATP [cytosol] + 3 H+ [cytosol]. coupling factors (F0, F1 and CF1) (EC 3.6.3.14, 7.1.2.2), no gene assigned.